Methionine and cysteine metabolism in Streptococcus agalactiae GB00190
Subsystem of AGORA2 Streptococcus agalactiae GB00190, a genome-scale metabolic model of Streptococcus agalactiae GB00190, version 2.01. It holds 24 reactions and 30 genes.

reaction | equation | compartment | EC | gene rule | PMID
homoserine O-trans-acetylase | Acetyl-CoA + L-homoserine <=> O-Acetyl-L-homoserine + CoA | cytosol | 2.3.1.31 | - | -
O-Acetyl-L-homoserine acetate-lyase | O-Acetyl-L-homoserine + Reduced thioredoxin + thiosulfate(2-) <=> Acetate + H+ + L-homocysteine + Sulfite + Oxidized thioredoxin | cytosol | 2.5.1.49 | - | -
cysteine synthase (Thiosulfate) | O-Acetyl-L-serine + Reduced thioredoxin + thiosulfate(2-) <=> Acetate + L-cysteine + H+ + Sulfite + Oxidized thioredoxin | cytosol | 2.5.1.47 | SAG0314_RS112490 | -
Cysteine Desulfhydrase | L-cysteine + H2O => Hydrogen sulfide + Ammonium + Pyruvate | cytosol | 4.4.1.1 | WP_000568323.1 or SAG0314_RS115615 | -
cysteine synthase | O-Acetyl-L-serine + Hydrogen sulfide => Acetate + L-cysteine + H+ | cytosol | 2.5.1.47 | 1154905.3.1476_5.peg | -
3-sulfolactate bisulfite-lyase | 3-Sulfolactate <=> H+ + Pyruvate + Sulfite | cytosol | - | gloA [WP_001116199.1] or SAG0314_RS111255 | -
3-Mercaptopyruvate:Cyanide Sulfurtransferase | 3-mercaptopyruvate + Sulfite => Pyruvate + thiosulfate(2-) | cytosol | 2.8.1.2 | WP_000009965.1 or SAG0314_RS115305 | -
L-methionine-S-oxide reductase, reversible | L-Methionine Sulfoxide + Reduced thioredoxin <=> H2O + L-methionine + Oxidized thioredoxin | cytosol | 1.8.4.13, 1.8.4.14 | SAG0314_RS111375 | -
Methionine Adenosyltransferase | ATP + H2O + L-methionine => S-Adenosyl-L-methionine + phosphate + Diphosphate | cytosol | 2.5.1.6 | SAG0314_RS118095 | -
Methyltransferase | 5 Methyltetrahydropteroyltri L glutamate + S-Adenosyl-L-homocysteine + H+ <=> S-Adenosyl-L-methionine + Tetrahydropteroyltri L glutamate | cytosol | 2.1.1.- | WP_000241563.1 or SAG0314_RS110950 | -
S-adenosyl-L-methionine:S-adenosyl-L-methionine 3-amino-3-carboxypropyltransferase | 3 S-Adenosyl-L-methionine <=> 3 5-Methylthioadenosine + 4 H+ + Nicotianamine | cytosol | - | SAG0314_RS112490 | -
homocysteine S-methyltransferase | S-Adenosyl-L-methionine + L-homocysteine => S-Adenosyl-L-homocysteine + H+ + L-methionine | cytosol | 2.1.1.10 | 1154905.3.113.peg | -
Adenosylhomocysteinase | S-Adenosyl-L-homocysteine + H2O <=> Adenosine + L-homocysteine | cytosol | 3.3.1.1 | WP_000158743.1 or SAG0314_RS112040 or WP_000128167.1 | -
Cystathionine Beta-Synthase | L-homocysteine + L-serine => L-cystathionine + H2O | cytosol | 4.2.1.22 | 1154905.3.1476_5.peg | -
cystathionine b-lyase | L-cystathionine + H2O => L-homocysteine + Ammonium + Pyruvate | cytosol | 4.4.1.8 | 1154905.3.833_18.peg | -
Homocysteine Methyltransferase | L-homocysteine + S-Methyl-L-methionine => H+ + 2 L-methionine | cytosol | 2.1.1.10 | SAG0314_RS119070 or WP_000532330.1 | -
5-MethyltetrahydrofolateL-homocysteine S-methyltransferase | 5-Methyltetrahydrofolate + L-homocysteine <=> H+ + L-methionine + 5,6,7,8-Tetrahydrofolate | cytosol | 2.1.1.13 | - | -
5 methyltetrahydropteroyltriglutamate homocysteine S methyltransferase | 5 Methyltetrahydropteroyltri L glutamate + L-homocysteine => L-methionine + Tetrahydropteroyltri L glutamate | cytosol | 2.1.1.14 | 1154905.3.1796_18.peg | -
S-adenosylhomocysteine nucleosidase reversible | S-Adenosyl-L-homocysteine + H2O <=> Adenine + S-Ribosyl-L-homocysteine | cytosol | 3.2.2.9 | SAG0314_RS111485 and SAG0314_RS111485 | -
S-ribosylhomocysteine cleavage enzyme | S-Ribosyl-L-homocysteine => 4,5-dihydroxy-2,3-pentanedione + L-homocysteine | cytosol | 4.4.1.21 | SAG0314_RS112625 or WP_000159885.1 | -
3-Mercaptolactate:NAD+ Oxidoreductase | 3-Mercaptolactate + NAD+ <=> H+ + 3-mercaptopyruvate + NADH | cytosol | 1.1.1.27 | SAG0314_RS114760 or WP_000197052.1 or SAG0314_RS117620 or QOR44_RS04470 [WP_000127487.1] | -
3-Mercaptopyruvate Sulfurtransferase | hydrogen cyanide + 3-mercaptopyruvate => H+ + Pyruvate + thiocyanate | cytosol | 2.8.1.2 | WP_000009965.1 or SAG0314_RS115305 | -
Serine acetyltransferase (EC 2.3.1.30) | Acetyl-CoA + L-serine => O-Acetyl-L-serine + CoA | cytosol | 2.3.1.30 | 1154905.3.1200_1.peg | -
L-Serine Ammonia-Lyase Ec:4.3.1.17 | L-serine => Ammonium + Pyruvate | cytosol | 4.3.1.17 | SAG0314_RS116000 and SAG0314_RS115995 | -

Genes: WP_000241563.1, SAG0314_RS110950, WP_000158743.1, SAG0314_RS112040, WP_000128167.1, SAG0314_RS111485, SAG0314_RS112490, WP_000568323.1, SAG0314_RS115615, 1154905.3.1476_5.peg, 1154905.3.833_18.peg, 1154905.3.113.peg, SAG0314_RS119070, WP_000532330.1, WP_000009965.1, SAG0314_RS115305, SAG0314_RS114760, WP_000197052.1, SAG0314_RS117620, QOR44_RS04470, SAG0314_RS118095, SAG0314_RS111375, 1154905.3.1796_18.peg, SAG0314_RS112625, WP_000159885.1, 1154905.3.1200_1.peg, gloA, SAG0314_RS111255, SAG0314_RS116000, SAG0314_RS115995